Roseibacterium-elongatum (paromita98/RECONSTRUCTION-OF-GENOME-SCALE-METABOLIC-MODEL): 10-trans-heptadecenoyl-CoA degradation (MFE-dependent, yeast)
Organism: Roseicyclus elongatus
19 reactions and 1 gene.

- CoA + 3-Oxoadipyl-CoA → Acetyl-CoA + Succinyl-CoA in the cytosol. Succinyl-CoA:acetyl-CoA C-acyltransferase (EC 2.3.1.174), encoded by NZ_CP004372_1_2277660_2278862. KEGG R00829; MetaNetX MNXR94967.
- Acetyl-CoA + Propionyl-CoA ⇌ CoA + 2-Methylacetoacetyl-CoA in the cytosol. acetyl-CoA:propanoyl-CoA 2-C-acetyltransferase (EC 2.3.1.9, 2.3.1.16), encoded by NZ_CP004372_1_2277660_2278862. KEGG R00927; MetaNetX MNXR95195.
- Acetyl-CoA + Butyryl-CoA ⇌ CoA + 3-Oxohexanoyl-CoA in the cytosol. butanoyl-CoA:acetyl-CoA C-butanoyltransferase (EC 2.3.1.9, 2.3.1.16), encoded by NZ_CP004372_1_2277660_2278862. KEGG R01177; MetaNetX MNXR95196.
- Acetyl-CoA + Octanoyl-CoA ⇌ CoA + 3-Oxodecanoyl-CoA in the cytosol. Octanoyl-CoA:acetyl-CoA C-acyltransferase (EC 2.3.1.9, 2.3.1.16), encoded by NZ_CP004372_1_2277660_2278862. KEGG R03778; MetaNetX MNXR95198.
- Acetyl-CoA + Myristoyl-CoA ⇌ CoA + 3-Oxopalmitoyl-CoA in the cytosol. myristoyl-CoA:acetylCoA C-myristoyltransferase (EC 2.3.1.9, 2.3.1.16), encoded by NZ_CP004372_1_2277660_2278862. KEGG R03991; MetaNetX MNXR95203.
- Acetyl-CoA + Decanoyl-CoA ⇌ CoA + 3-Oxododecanoyl-CoA in the cytosol. Decanoyl-CoA:acetyl-CoA C-acyltransferase (EC 2.3.1.9, 2.3.1.16), encoded by NZ_CP004372_1_2277660_2278862. KEGG R04742; MetaNetX MNXR95200.
- Acetyl-CoA + Hexanoyl-CoA ⇌ CoA + 3-Oxooctanoyl-CoA in the cytosol. Hexanoyl-CoA:acetyl-CoA C-acyltransferase (EC 2.3.1.9, 2.3.1.16), encoded by NZ_CP004372_1_2277660_2278862. KEGG R04747; MetaNetX MNXR109092.
- CoA + Benzoyl acetyl-CoA ⇌ H+ + Acetyl-CoA + Benzoyl-CoA in the cytosol. rxn03796 (EC 2.3.1.9, 2.3.1.16), encoded by NZ_CP004372_1_2277660_2278862. KEGG R05506; MetaNetX MNXR109642.
- Acetyl-CoA + Acyl-CoA ⇌ CoA + 3-Oxoacyl-CoA in the cytosol. Acyl-CoA:acetyl-CoA C-acyltransferase (EC 2.3.1.9, 2.3.1.16), encoded by NZ_CP004372_1_2277660_2278862. KEGG R00391; MetaNetX MNXR100928.
- Acetyl-CoA + Lauroyl-CoA ⇌ CoA + 3-Oxotetradecanoyl-CoA in the cytosol. Lauroyl-CoA:acetyl-CoA C-acyltransferase (EC 2.3.1.9, 2.3.1.16), encoded by NZ_CP004372_1_2277660_2278862. KEGG R03858; MetaNetX MNXR95201.
- Acetyl-CoA + OPC6-CoA ⇌ CoA + 3-Oxo-OPC8-CoA in the cytosol. rxn07681 (EC 2.3.1.9, 2.3.1.16), encoded by NZ_CP004372_1_2277660_2278862. KEGG R07891; MetaNetX MNXR111474.
- Acetyl-CoA + OPC4-CoA ⇌ CoA + 3-Oxo-OPC6-CoA in the cytosol. rxn07685 (EC 2.3.1.9, 2.3.1.16), encoded by NZ_CP004372_1_2277660_2278862. KEGG R07895; MetaNetX MNXR111478.
- Acetyl-CoA + (+)-7-Isojasmonic acid CoA ⇌ CoA + 3-Oxo-OPC4-CoA in the cytosol. rxn07689 (EC 2.3.1.9, 2.3.1.16), encoded by NZ_CP004372_1_2277660_2278862. KEGG R07899; MetaNetX MNXR111482.
- Acetyl-CoA + (4Z,7Z,10Z,13Z,16Z,19Z)-Docosahexaenoyl-CoA ⇌ CoA + (6Z,9Z,12Z,15Z,18Z,21Z)-3-Oxotetracosahexa-6,9,12,15,18,21-enoyl-CoA in the cytosol. rxn07727 (EC 2.3.1.9, 2.3.1.16), encoded by NZ_CP004372_1_2277660_2278862. KEGG R07937; MetaNetX MNXR111520.
- Acetyl-CoA + (4Z,7Z,10Z,13Z,16Z)-Docosapentaenoyl-CoA ⇌ CoA + (6Z,9Z,12Z,15Z,18Z)-3-Oxotetracosapenta-6,9,12,15,18-enoyl-CoA in the cytosol. rxn07743 (EC 2.3.1.9, 2.3.1.16), encoded by NZ_CP004372_1_2277660_2278862. KEGG R07953; MetaNetX MNXR111536.
- CoA + 7-Methyl-3-oxo-6-octenoyl-CoA ⇌ Acetyl-CoA + 5-Methylhex-4-enoyl-CoA in the cytosol. 7-methyl-3-oxo-6-octenoyl-CoA:acetyl-CoA C-acyltransferase (EC 2.3.1.9, 2.3.1.16), encoded by NZ_CP004372_1_2277660_2278862. KEGG R08091; MetaNetX MNXR111670.
- CoA + 5-Methyl-3-oxo-4-hexenoyl-CoA ⇌ H+ + Acetyl-CoA + Dimethylacryloyl-CoA in the cytosol. 3-methylcrotonyl-CoA:acetyl-CoA C-acyltransferase (EC 2.3.1.9, 2.3.1.16), encoded by NZ_CP004372_1_2277660_2278862. KEGG R08095; MetaNetX MNXR111674.
- CoA + 3alpha,7alpha-Dihydroxy-5beta-24-oxocholestanoyl-CoA → Propionyl-CoA + Chenodeoxyglycocholoyl-CoA in the cytosol. acetyl-CoA C-acyltransferase, putative / 3-ketoacyl-CoA thiolase, putative (EC 2.3.1.9, 2.3.1.16), encoded by NZ_CP004372_1_2277660_2278862.
- CoA + 3-Oxostearoyl-CoA → H+ + Acetyl-CoA + Palmitoyl-CoA in the cytosol. 3-ketoacyl-CoA thiolase (EC 2.3.1.9, 2.3.1.16), encoded by NZ_CP004372_1_2277660_2278862.